Pathway: Glycosylphosphatidylinositol (GPI)-anchor biosynthesis - Canis lupus dingo (dingo)
KEGG pathway clud00563
Organism: Canis lupus dingo (dingo) (Eukaryotes > Animals > Mammals > Carnivora)
Projected from a reference pathway through KEGG orthologs, so not all of it need apply to this organism.
Class: Metabolism > Glycan biosynthesis and metabolism

[GPI-anchor remodeling (module M00983, complete in this genome)]
1. C22970 => C22971. C22970 + H2O <=> C22971 + Hexadecanoic acid (R13398, EC 3.-.-.-). Catalysed by GPI inositol-deacylase: PGAP1 (112656459).
2. C22971 => C22963. C22971 + H2O <=> C22963 + Ethanolamine phosphate (R13399, EC 3.1.-.-). Catalysed by ethanolamine phosphate phosphodiesterase: MPPE1 (112648093).
3. C22963 => C22964. C22963 + H2O <=> C22964 + Unsaturated fatty acid (R13394, EC 3.1.1.-). Catalysed by post-GPI attachment to proteins factor 3: PGAP3 (112655138).
4. C22964 => C22965. C22964 + Stearoyl-CoA <=> C22965 + CoA (R13396, EC 2.3.1.-). Catalysed by post-GPI attachment to proteins factor 2: PGAP2 (112667468).

[GPI-anchor biosynthesis, core oligosaccharide (module M00065, partly present)]
1. 1-Phosphatidyl-D-myo-inositol => (GlcNAc)1 (Ino-P)1. UDP-N-acetyl-D-glucosamine + 1-Phosphatidyl-D-myo-inositol <=> UDP + G00143 (R05916, EC 2.4.1.198). Catalysed by phosphatidylinositol N-acetylglucosaminyltransferase subunit A: PIGA (112653144); phosphatidylinositol N-acetylglucosaminyltransferase subunit H: PIGH (112657696); phosphatidylinositol N-acetylglucosaminyltransferase subunit C: PIGC (112648608); phosphatidylinositol N-acetylglucosaminyltransferase subunit Q: PIGQ (112640627); phosphatidylinositol N-acetylglucosaminyltransferase subunit P: PIGP (112661900); dolichol phosphate-mannose biosynthesis regulatory protein: DPM2 (112677256); phosphatidylinositol N-acetylglucosaminyltransferase subunit Y: PIGY (112645520).
2. (GlcNAc)1 (Ino-P)1 => (GlcN)1 (Ino-P)1. G00143 + H2O <=> G00144 + Acetate (R05917, EC 3.5.1.89). Catalysed by N-acetylglucosaminylphosphatidylinositol deacetylase: PIGL (112647296).
3. (GlcN)1 (Ino-P)1 => (GlcN)1 (Ino(acyl)-P)1. Reaction R05918. No gene is listed for this step.
4. (GlcN)1 (Ino(acyl)-P)1 => (GlcN)1 (Ino(acyl)-P)1 (Man)1. Dolichyl phosphate D-mannose + G00145 <=> Dolichyl phosphate + G00146 (R05919, EC 2.4.1.-). Catalysed by GPI mannosyltransferase 1 subunit M: PIGM (112642976).
5. (GlcN)1 (Ino(acyl)-P)1 (Man)1 <=> (GlcN)1 (Ino(acyl)-P)1 (Man)2. G00146 + Dolichyl phosphate D-mannose <=> G13128 + Dolichyl phosphate (R12350, EC 2.4.1.-). Catalysed by GPI mannosyltransferase 2: PIGV (112659865).
6. (GlcN)1 (Ino(acyl)-P)1 (Man)2 <=> (GlcN)1 (Ino(acyl)-P)1 (Man)2 (EtN)1 (P)1. G13128 + Phosphatidylethanolamine <=> G00148 + 1,2-Diacyl-sn-glycerol (R12351, EC 2.7.-.-). Catalysed by GPI ethanolamine phosphate transferase 1: PIGN (112644041).
7. (GlcN)1 (Ino(acyl)-P)1 (Man)2 (EtN)1 (P)1 => (GlcN)1 (Ino(acyl)-P)1 (Man)3 (EtN)1 (P)1. Dolichyl phosphate D-mannose + G00148 <=> Dolichyl phosphate + G00149 (R05922, EC 2.4.1.-). Catalysed by GPI mannosyltransferase 3: PIGB (112675894).
8. (GlcN)1 (Ino(acyl)-P)1 (Man)3 (EtN)1 (P)1 => (GlcN)1 (Ino(acyl)-P)1 (Man)3 (EtN)2 (P)2. Phosphatidylethanolamine + G00149 <=> 1,2-Diacyl-sn-glycerol + G13044 (R08107, EC 2.7.-.-). Catalysed by GPI ethanolamine phosphate transferase 2/3 subunit F: PIGF (112671622); GPI ethanolamine phosphate transferase 3 subunit O: PIGO (112649863).
9. (GlcN)1 (Ino(acyl)-P)1 (Man)3 (EtN)2 (P)2 => (GlcN)1 (Ino(acyl)-P)1 (Man)3 (EtN)3 (P)3. Phosphatidylethanolamine + G13044 <=> 1,2-Diacyl-sn-glycerol + G13152 (R12702, EC 2.7.-.-). Catalysed by GPI ethanolamine phosphate transferase 2/3 subunit F: PIGF; ethanolamine phosphate transferase 2 subunit G: PIGG (112653125).

[Further reactions]
(GlcN)1 (Ino-P)1 => 6-(alpha-D-glucosaminyl)-1D-myo-inositol. G00144 + H2O <=> 6-(alpha-D-glucosaminyl)-1D-myo-inositol + Phosphatidate (R06623, EC 3.1.4.50). Catalysed by glycosylphosphatidylinositol phospholipase D: GPLD1 (112657196).
Dolichyl phosphate D-mannose + (GlcN)1 (Ino(acyl)-P)1 (Man)3 (EtN)1 (P)1 => (GlcN)1 (Ino(acyl)-P)1 (Man)4 (EtN)1 (P)1. Dolichyl phosphate D-mannose + G00149 <=> Dolichyl phosphate + G00140 (R07129, EC 2.4.1.-). Catalysed by GPI mannosyltransferase 4: PIGZ (112676472).
(GlcN)1 (Ino(acyl)-P)1 (Man)4 (EtN)1 (P)1 + Phosphatidylethanolamine => (GlcN)1 (Ino(acyl)-P)1 (Man)4 (EtN)2 (P)2. Phosphatidylethanolamine + G00140 <=> 1,2-Diacyl-sn-glycerol + G00141 (R05923, EC 2.7.-.-). Catalysed by GPI ethanolamine phosphate transferase 2/3 subunit F: PIGF; GPI ethanolamine phosphate transferase 3 subunit O: PIGO.
(GlcN)1 (Ino(acyl)-P)1 (Man)4 (EtN)2 (P)2 + Phosphatidylethanolamine => (GlcN)1 (Ino(acyl)-P)1 (Man)4 (EtN)3 (P)3. Phosphatidylethanolamine + G00141 <=> 1,2-Diacyl-sn-glycerol + G00151 (R05924, EC 2.7.-.-). Catalysed by GPI ethanolamine phosphate transferase 2/3 subunit F: PIGF; ethanolamine phosphate transferase 2 subunit G: PIGG.
C22972 => Hexadecanoic acid + C22966. C22972 + H2O <=> C22966 + Hexadecanoic acid (R12687, EC 3.-.-.-). Catalysed by GPI inositol-deacylase: PGAP1.
C22966 => C22967. C22966 + H2O <=> C22967 + Unsaturated fatty acid (R13395, EC 3.1.1.-). Catalysed by post-GPI attachment to proteins factor 3: PGAP3.
(GlcN)1 (Man)3 (EtN)2 (P)2 (protein)1 (Ino-P)1 => (GalNAc)1 (GlcN)1 (Man)3 (EtN)2 (P)2 (protein)1 (Ino-P)1. UDP-N-acetyl-D-galactosamine + G13046 <=> UDP + G13350 (R13390). Catalysed by post-GPI attachment to proteins factor 4: PGAP4 (112649892).
(GalNAc)1 (GlcN)1 (Man)3 (EtN)2 (P)2 (protein)1 (Ino-P)1 => (Gal)1 (GalNAc)1 (GlcN)1 (Man)3 (EtN)2 (P)2 (protein)1 (Ino-P)1. UDP-D-galactose + G13350 <=> UDP + G13351 (R13391, EC 2.4.1.62). Catalysed by ganglioside galactosyltransferase: B3GALT4 (112641398).

[Other genes on the map]
GPAA1 (112662168): GPI-anchor transamidase subunit GAA1 [K05289]
PIGK (112641026): GPI-anchor transamidase subunit K [K05290]
PIGS (112677668): GPI-anchor transamidase subunit S [K05291]
PIGT (112674021): GPI-anchor transamidase subunit T [K05292]
PIGU (112673846): GPI-anchor transamidase subunit U [K05293]

[Modules complete in this genome]
GPI-anchor remodeling (M00983)
